One subsystem of AGORA2 Leuconostoc mesenteroides ERR2221167, a genome-scale metabolic model of Leuconostoc mesenteroides ERR2221167, version 2.01: 18 reactions and 2 genes.
Reactions are grouped by the subsystem they have in other AGORA2 strains.

reaction | equation | compartment | EC | gene rule | PMID
Hydrolysis of L-alanyl-L-aspartate | L-alanyl-L-aspartate + H2O ⇌ L-alanine + L-aspartate | cytoplasm | 3.4.11.23 | ERR2221167.contigs.RAST.CDS.827 or ERR2221167.contigs.RAST.CDS.1987 | -
Hydrolysis of L-alanyl-L-glutamine | L-alanyl-L-glutamine + H2O ⇌ L-alanine + L-glutamine | cytoplasm | 3.4.11.23 | ERR2221167.contigs.RAST.CDS.827 or ERR2221167.contigs.RAST.CDS.1987 | -
Hydrolysis of L-alanyl-L-glutamate | L-alanyl-L-glutamate + H2O ⇌ L-alanine + L-glutamate | cytoplasm | 3.4.11.23 | ERR2221167.contigs.RAST.CDS.827 or ERR2221167.contigs.RAST.CDS.1987 | -
Hydrolysis of L-alanylglycine | L-alanylglycine + H2O ⇌ L-alanine + Glycine | cytoplasm | 3.4.11.23 | ERR2221167.contigs.RAST.CDS.827 or ERR2221167.contigs.RAST.CDS.1987 | -
Hydrolysis of L-alanyl-L-histidine | L-alanyl-L-histidine + H2O ⇌ L-alanine + L-histidine | cytoplasm | 3.4.11.23 | ERR2221167.contigs.RAST.CDS.827 or ERR2221167.contigs.RAST.CDS.1987 | -
Hydrolysis of L-alanyl-L-leucine | L-alanyl-L-leucine + H2O ⇌ L-alanine + L-leucine | cytoplasm | 3.4.11.23 | ERR2221167.contigs.RAST.CDS.827 or ERR2221167.contigs.RAST.CDS.1987 | -
Hydrolysis of L-alanyl-L-threonine | L-alanyl-L-threonine + H2O ⇌ L-alanine + L-threonine | cytoplasm | 3.4.11.23 | ERR2221167.contigs.RAST.CDS.827 or ERR2221167.contigs.RAST.CDS.1987 | -
Hydrolysis of L-methionyl-L-alanine | H2O + L-methionyl-L-alanine ⇌ L-alanine + L-methionine | cytoplasm | 3.4.11.23 | ERR2221167.contigs.RAST.CDS.827 or ERR2221167.contigs.RAST.CDS.1987 | -
Hydrolysis of Glycyl-L-methionine | Glycyl-L-methionine + H2O ⇌ Glycine + L-methionine | cytoplasm | 3.4.11.23 | ERR2221167.contigs.RAST.CDS.827 or ERR2221167.contigs.RAST.CDS.1987 | -
Hydrolysis of Glycyl-L-asparagine | Glycyl-L-asparagine + H2O ⇌ L-asparagine + Glycine | cytoplasm | 3.4.11.23 | ERR2221167.contigs.RAST.CDS.827 or ERR2221167.contigs.RAST.CDS.1987 | -
Hydrolysis of Glycyl-L-aspartate | Glycyl-L-aspartate + H2O ⇌ L-aspartate + Glycine | cytoplasm | 3.4.11.23 | ERR2221167.contigs.RAST.CDS.827 or ERR2221167.contigs.RAST.CDS.1987 | -
Hydrolysis of Glycyl-L-glutamine | Glycyl-L-glutamine + H2O ⇌ L-glutamine + Glycine | cytoplasm | 3.4.11.23 | ERR2221167.contigs.RAST.CDS.827 or ERR2221167.contigs.RAST.CDS.1987 | -
Hydrolysis of Glycyl-L-glutamate | Glycyl-L-glutamate + H2O ⇌ L-glutamate + Glycine | cytoplasm | 3.4.11.23 | ERR2221167.contigs.RAST.CDS.827 or ERR2221167.contigs.RAST.CDS.1987 | -
Hydrolysis of Glycylleucine | Glycylleucine + H2O ⇌ Glycine + L-leucine | cytoplasm | 3.4.11.2 | ERR2221167.contigs.RAST.CDS.827 or ERR2221167.contigs.RAST.CDS.1987 | -
Hydrolysis of Glycylphenylalanine | Glycylphenylalanine + H2O ⇌ Glycine + L-phenylalanine | cytoplasm | 3.4.11.2 | ERR2221167.contigs.RAST.CDS.827 or ERR2221167.contigs.RAST.CDS.1987 | -
Hydrolysis of Prolylglycine | Glycylproline + H2O ⇌ Glycine + L-proline | cytoplasm | 3.4.13.18 | ERR2221167.contigs.RAST.CDS.827 or ERR2221167.contigs.RAST.CDS.1987 | -
Hydrolysis of Glycyl-L-tyrosine | Glycyl-L-tyrosine + H2O ⇌ Glycine + L-tyrosine | cytoplasm | 3.4.11.23 | ERR2221167.contigs.RAST.CDS.827 or ERR2221167.contigs.RAST.CDS.1987 | -
Gly-Cys aminopeptidase | Gly-Cys + H2O → L-cysteine + Glycine | cytoplasm | - | ERR2221167.contigs.RAST.CDS.827 or ERR2221167.contigs.RAST.CDS.1987 | -

Subsystem: Peptide metabolism